AOryzifermentans (Anna-cell/mimeco): mono-trans, poly-cis decaprenyl phosphate biosynthesis
Organism: an organism or community that the file does not name
4 reactions and 2 genes.

- Isopentenyldiphosphate ⇌ DMAPP in the cytosol. Isopentenyl-diphosphate delta3-delta2-isomerase (EC 5.3.3.2), no gene assigned. KEGG R01123; MetaNetX MNXR100796.
- Isopentenyldiphosphate + DMAPP ⇌ PPi + H+ + Geranyldiphosphate in the cytosol. Dimethylallyl-diphosphate:isopentenyl-diphosphate (EC 2.5.1.1), encoded by WP_089179132.1. KEGG R01658; MetaNetX MNXR97512.
- Isopentenyl phosphate ⇌ DMAP in the cytosol. Isopentenyl phosphate isomerase (EC 5.3.3.2), no gene assigned.
- 7 Isopentenyldiphosphate + (2Z,6E)-Farnesyl diphosphate → 7 PPi + 9 H+ + (2Z,6Z,10Z,14Z,18Z,22Z,26Z,30Z,34E)-Decaprenyl diphosphate in the cytosol. (2Z,6E)-farnesyl-diphosphate:isopentenyl-diphosphate farnesylcistransferase (adding 7 isopentenyl units) (EC 2.5.1.86), encoded by WP_006116355.1.